Tyrosine metabolism in Acinetobacter baumannii OIFC0162
Subsystem of AGORA2 Acinetobacter baumannii OIFC0162, a genome-scale metabolic model of Acinetobacter baumannii OIFC0162, version 2.01. It holds 9 reactions and 16 genes.

reaction | equation | compartment | EC | gene rule | PMID
5 carboxymethyl 2 hydroxymuconate delta isomerase | 5-Carboxymethyl-2-hydroxymuconate <=> 5-Carboxy-2-oxohept-3-enedioate | cytosol | 5.3.3.10 | ACIN5162_RS15570 | -
Arogenate dehydrogenase (NAD+) | L-Arogenate + NAD+ <=> CO2 + NADH + L-tyrosine | cytosol | 1.3.1.43 | 903907.3.2369_23.peg | -
Tyrosine Transaminase | 2-Oxoglutarate + L-tyrosine <=> 3-(4-hydroxyphenyl)pyruvate + L-glutamate | cytosol | 2.6.1.1, 2.6.1.5, 2.6.1.57, 2.6.1.9 | 903907.3.114_21.peg or 903907.3.1209_16.peg or 903907.3.1441_20.peg or 903907.3.2089_21.peg or 903907.3.2389_21.peg or 903907.3.2996_21.peg or 903907.3.3012_21.peg or 903907.3.3229_21.peg or 903907.3.360_21.peg or 903907.3.912_21.peg or 903907.3.976_21.peg | -
4-Hydroxyphenylpyruvate:Oxygen Oxidoreductase | 3-(4-hydroxyphenyl)pyruvate + O2 => CO2 + homogentisate | cytosol | 1.13.11.27 | ACIN5162_RS09550 | -
indolepyruvate ferredoxin oxidoreductase (hydroxyphenylpyvurate) | 3-(4-hydroxyphenyl)pyruvate + CoA + Oxidized ferredoxin + H+ <=> CO2 + Reduced ferredoxin + 4-Hydroxyphenylacetyl-CoA | cytosol | 1.2.7.8 | - | -
phenylacetate-CoA ligase (hydroxyphenylacetate) | 4-hydroxyphenylacetate + ATP + CoA <=> AMP + 4-Hydroxyphenylacetyl-CoA + Diphosphate | cytosol | 6.2.1.- | - | -
prephenate dehydrogenase | NAD+ + Prephenate => 3-(4-hydroxyphenyl)pyruvate + CO2 + NADH | cytosol | 1.3.1.12 | 903907.3.2369_23.peg | -
PrephenateNADP+ oxidoreductase(decarboxylating) | NADP+ + Prephenate => 3-(4-hydroxyphenyl)pyruvate + CO2 + NADPH | cytosol | 1.3.1.13 | ACIN5162_RS16525 | -
Tyramine:Oxygen Oxidoreductase (Deaminating) (Flavin-Containing) (Cytosol) | H2O + O2 + Tyramine => (4-hydroxyphenyl)acetaldehyde + Hydrogen peroxide + Ammonium | cytosol | 1.4.3.21, 1.4.3.4, 1.4.9.2, 1.4.99.4 | ACIN5162_RS09950 | -

Genes: ACIN5162_RS09550, ACIN5162_RS15570, 903907.3.2369_23.peg, ACIN5162_RS16525, ACIN5162_RS09950, 903907.3.114_21.peg, 903907.3.1209_16.peg, 903907.3.1441_20.peg, 903907.3.2089_21.peg, 903907.3.2389_21.peg, 903907.3.2996_21.peg, 903907.3.3012_21.peg, 903907.3.3229_21.peg, 903907.3.360_21.peg, 903907.3.912_21.peg, 903907.3.976_21.peg